One subsystem of AGORA2 Bifidobacterium stercoris DSM 24849, a genome-scale metabolic model of Bifidobacterium stercoris DSM 24849, version 2.01: 33 reactions and 22 genes.

reaction | equation | compartment | EC | gene rule | PMID
Adenylate Kinase | AMP + ATP <-> 2 ADP | cytosol | 2.7.4.3 | g.239977.CDS.1471 or g.239977.CDS.63 | -
Adenylate Cyclase | ATP -> 3,5-cyclic AMP(1-) + Diphosphate | cytosol | 4.6.1.1 | (g.239977.CDS.1934 or g.239977.CDS.1735 or g.239977.CDS.1944) or (g.239977.CDS.1944 or g.239977.CDS.1735 or g.239977.CDS.1934) | -
Adenosine Kinase | Adenosine + ATP -> ADP + AMP + H+ | cytosol | 2.7.1.20, 2.7.1.74 | g.239977.CDS.1856 | -
ADPribose Diphosphatase | ADPribose + H2O -> AMP + 2 H+ + alpha-D-Ribose 5-phosphate | cytosol | 3.6.1.13 | g.239977.CDS.584 or g.239977.CDS.1318 | -
Adenylosuccinate Synthase | L-aspartate + GTP + IMP -> N6-(1,2-Dicarboxyethyl)-AMP + GDP + 2 H+ + phosphate | cytosol | 6.3.4.4 | g.239977.CDS.1321 | -
3, 5-Bisphosphate Nucleotidase | H2O + adenosine 3,5-bismonophosphate(4-) -> AMP + phosphate | cytosol | 3.1.3.7, 3.1.3.97 | - | -
ATPcytidine 5-Phosphotransferase | ATP + Cytidine -> ADP + CMP + H+ | cytosol | 2.7.1.213, 2.7.1.48 | g.239977.CDS.1441 | -
cytidine kinase (GTP) | Cytidine + GTP -> CMP + GDP + H+ | cytosol | 2.7.1.213, 2.7.1.48 | g.239977.CDS.1441 | -
Deoxyguanylate Kinase (dGMP:ATP) | ATP + dGMP <-> ADP + dGDP | cytosol | 2.7.4.12, 2.7.4.13, 2.7.4.8 | g.239977.CDS.1574 or g.239977.CDS.1574 | -
Guanosine ribohydrolase | Guanosine + H2O -> Guanine + D-ribose | cytosol | 3.2.2.1 | g.239977.CDS.1514 or g.239977.CDS.948 | -
IMP Dehydrogenase | H2O + IMP + NAD+ -> H+ + NADH + Xanthosine 5-phosphate | cytosol | 1.1.1.205 | g.239977.CDS.1728 | -
GMP Synthase | ATP + L-glutamine + H2O + Xanthosine 5-phosphate -> AMP + L-glutamate + GMP + 2 H+ + Diphosphate | cytosol | 6.3.5.2 | g.239977.CDS.1769 | -
Guanylate Kinase (GMP:ATP) | ATP + GMP <-> ADP + GDP | cytosol | 2.7.4.8 | g.239977.CDS.1574 or g.239977.CDS.1574 | -
guanylate kinase (GMPdATP) | dATP + GMP <-> dADP + GDP | cytosol | 2.7.4.8 | g.239977.CDS.1574 | -
ATP:AMP Phosphotransferase Ec:2.7.4.11 | ATP + dAMP(2-) <-> ADP + dADP | cytosol | 2.7.4.11 | g.239977.CDS.1471 or g.239977.CDS.63 | -
Inosine hydrolase | H2O + Inosine -> Hypoxanthine + D-ribose | cytosol | 3.2.2.8 | g.239977.CDS.948 or g.239977.CDS.1514 | -
Nucleoside-Diphosphate Kinase (ATP:GDP) | ATP + GDP <-> ADP + GTP | cytosol | 2.7.4.6 | - | -
Nucleoside-Diphosphate Kinase (ATP:UDP) | ATP + UDP <-> ADP + UTP | cytosol | 2.7.4.6 | - | -
CTP Synthase (NH3) | ATP + Ammonium + UTP -> ADP + CTP + 2 H+ + phosphate | cytosol | 6.3.4.2 | g.239977.CDS.908 or g.239977.CDS.653 | -
ribonucleoside-triphosphate reductase (CTP) | CTP + Reduced thioredoxin -> dCTP + H2O + Oxidized thioredoxin | cytosol | 1.17.4.2 | g.239977.CDS.205 | -
UTPcytidine 5-phosphotransferase | Cytidine + UTP -> CMP + H+ + UDP | cytosol | 2.7.1.48 | g.239977.CDS.1441 | -
ribonucleoside-triphosphate reductase (UTP) | Reduced thioredoxin + UTP -> dUTP + H2O + Oxidized thioredoxin | cytosol | 1.17.4.2 | g.239977.CDS.205 | -
ribonucleoside-triphosphate reductase (ATP) | ATP + Reduced thioredoxin -> dATP + H2O + Oxidized thioredoxin | cytosol | 1.17.4.2 | g.239977.CDS.205 | -
ribonucleoside-triphosphate reductase (GTP) | GTP + Reduced thioredoxin -> dGTP + H2O + Oxidized thioredoxin | cytosol | 1.17.4.2 | g.239977.CDS.205 | -
Nucleoside triphosphate tripolyhydrolase | dGTP + H2O -> Deoxyguanosine + triphosphate(5-) | cytosol | 3.1.5.1 | g.239977.CDS.1877 | -
adenylate kinase (Inorganic triphosphate) | AMP + triphosphate(5-) <-> ADP + Diphosphate | cytosol | 2.7.4.3 | g.239977.CDS.1471 | -
Thymidylate Synthase | dUMP + 5,10-Methylenetetrahydrofolate -> 7,8-Dihydrofolate + dTMP | cytosol | 2.1.1.45 | g.239977.CDS.1033 | -
DTMP Kinase | ATP + dTMP -> ADP + dTDP | cytosol | 2.7.4.12, 2.7.4.13, 2.7.4.9 | g.239977.CDS.1871 | -
Nucleoside-Diphosphate Kinase (ATP:dTDP) | ATP + dTDP <-> ADP + dTTP | cytosol | 2.7.4.6 | - | -
UMP Kinase | ATP + UMP <-> ADP + UDP | cytosol | 2.7.4.14, 2.7.4.22, 2.7.4.4 | g.239977.CDS.1471 or g.239977.CDS.1574 | -
ATP:dUMP Phosphotransferase | ATP + dUMP <-> ADP + dUDP | cytosol | 3.2.1.18 | g.239977.CDS.1574 | -
Guanosine Aminohydrolase | Guanosine + H2O + H+ <-> Ammonium + xanthosine | cytosol | 3.5.4.15 | g.239977.CDS.748 | -
Xanthosine hydrolase | H2O + xanthosine -> D-ribose + Xanthine | cytosol | 3.2.2.8 | g.239977.CDS.948 or g.239977.CDS.1514 | -

Subsystem: Nucleotide interconversion